Lysine biosynthesis in Aggregatibacter actinomycetemcomitans
Subsystem of KBase model GCF_001594265.1, a genome-scale metabolic model of Aggregatibacter actinomycetemcomitans. It holds 8 reactions and 5 genes.
The model file names no subsystems; reactions are grouped by the subsystem or pathway that their identifiers have in BiGG, VMH, KEGG or MetaCyc, so a group may be only a fragment of its pathway.

1. rxn03012 (rxn03012_c0), EC 3.5.99.-
   L-2-Amino-6-oxopimelate → H2O + H+ + tetrahydrodipicolinate  (cytosol)
   KEGG R04336

2. Succinyl-CoA:2,3,4,5-tetrahydropyridine-2,6-dicarboxylate N-succinyltransferase (rxn03031_c0), EC 2.3.1.117
   CoA + N-Succinyl-L-2-amino-6-oxopimelate → H2O + Succinyl-CoA + tetrahydrodipicolinate  (cytosol)
   Genes: ACT75_RS01175
   KEGG R04365

3. N-Succinyl-LL-2,6-diaminoheptanedioate amidohydrolase (rxn01973_c0), EC 3.5.1.18
   H2O + N-Succinyl-L-2,6-diaminopimelate ⇌ Succinate + LL-2,6-Diaminopimelate  (cytosol)
   Genes: ACT75_RS08045
   KEGG R02734

4. LL-2,6-Diaminoheptanedioate 2-epimerase (rxn01974_c0), EC 5.1.1.7
   LL-2,6-Diaminopimelate ⇌ meso-2,6-Diaminopimelate  (cytosol)
   Genes: ACT75_RS06620
   KEGG R02735

5. UDP-N-acetylmuramoyl-L-alanyl-D-glutamate:(L)-meso-2,6-diaminoheptanedioate gamma-ligase (ADP-forming) (rxn02011_c0), EC 6.3.2.13
   ATP + meso-2,6-Diaminopimelate + UDP-N-acetylmuramoyl-L-alanyl-D-glutamate → ADP + Phosphate + H+ + UDP-N-acetylmuramoyl-L-alanyl-D-gamma-glutamyl-meso-2-6-diaminopimelate  (cytosol)
   Genes: ACT75_RS08120
   KEGG R02788

6. UDP-N-acetylmuramoyl-L-alanyl-D-glutamyl-meso-2,6-diaminoheptanedioate:D-alanyl-D-alanine ligase(ADP-forming) (rxn03164_c0), EC 6.3.2.10, 6.3.2.15
   ATP + Ala-Ala + UDP-N-acetylmuramoyl-L-alanyl-D-gamma-glutamyl-meso-2-6-diaminopimelate → ADP + Phosphate + H+ + UDP-N-acetylmuramoyl-L-alanyl-D-glutamyl-6-carboxy-L-lysyl-D-alanyl- D-alanine  (cytosol)
   KEGG R04617

7. meso-2,6-diaminoheptanedioate carboxy-lyase (L-lysine-forming) (rxn00313_c0), EC 4.1.1.20
   H+ + meso-2,6-Diaminopimelate → CO2 + L-Lysine  (cytosol)
   Genes: ACT75_RS04485
   KEGG R00451

8. 2,3,4,5-Tetrahydrodipicolinate:NADP+ oxidoreductase (rxn02929_c0), EC 1.3.1.26
   NADPH + H+ + Dihydrodipicolinate → NADP + tetrahydrodipicolinate  (cytosol)
   KEGG R04199

Genes: ACT75_RS06620, ACT75_RS08120, ACT75_RS04485, ACT75_RS01175, ACT75_RS08045